Zymomonas_mobilis_subsp__mobilis_ATCC_10988_SEED_model (sandialabs/RetSynth): Histidine metabolism
Organism: Zymomonas mobilis
9 reactions and 12 genes.
The model file names no subsystems; reactions are grouped by the subsystem or pathway that their identifiers have in BiGG, VMH, KEGG or MetaCyc, so a group may be only a fragment of its pathway.

- L-histidinol-phosphate + 2-Oxoglutarate ⇌ imidazole acetol-phosphate + L-Glutamate in the cytosol_0. 5-Amino-2-oxopentanoate:2-oxoglutarate aminotransferase (EC 2.6.1.9), encoded by (kb|g.2283.peg.867 or kb|g.2283.peg.806) and (kb|g.2283.peg.971 or kb|g.2283.peg.806).
- L-Histidinol + NAD ⇌ L-Histidinal + H+ + NADH in the cytosol_0. L-Histidinol:NAD+ oxidoreductase (EC 1.1.1.23), encoded by kb|g.2283.peg.1558.
- L-Histidinal + H2O + NAD → 2 H+ + L-Histidine + NADH in the cytosol_0. L-Histidinal:NAD+ oxidoreductase (EC 1.1.1.23), encoded by kb|g.2283.peg.1558.
- ATP + PRPP → PPi + Phosphoribosyl-ATP in the cytosol_0. 1-(5-Phospho-D-ribosyl)-ATP:pyrophosphate phosphoribosyl-transferase (EC 2.4.2.17), encoded by kb|g.2283.peg.1627 and kb|g.2283.peg.704.
- H2O + Phosphoribosyl-ATP → Phosphoribosyl-AMP + PPi in the cytosol_0. Phosphoribosyl-ATP pyrophosphohydrolase (EC 3.6.1.31), encoded by kb|g.2283.peg.1058 and kb|g.2283.peg.703.
- H2O + Phosphoribosyl-AMP ⇌ phosphoribosylformiminoaicar-phosphate in the cytosol_0. 1-(5-phospho-D-ribosyl)-AMP 1,6-hydrolase (EC 3.5.4.19), encoded by kb|g.2283.peg.1058 and kb|g.2283.peg.703.
- phosphoribosylformiminoaicar-phosphate ⇌ phosphoribulosylformimino-AICAR-phosphate in the cytosol_0. N-(5'-Phospho-D-ribosylformimino)-5-amino-1- (EC 5.3.1.16), encoded by kb|g.2283.peg.1837.
- phosphoribulosylformimino-AICAR-phosphate + L-Glutamine → H+ + AICAR + L-Glutamate + D-erythro-imidazol-glycerol-phosphate in the cytosol_0. Imidazole-glycerol-3-phosphate synthase (EC 2.4.2.-, 4.1.3.-, 4.3.2.10), encoded by kb|g.2283.peg.1196 and kb|g.2283.peg.1084.
- D-erythro-imidazol-glycerol-phosphate → imidazole acetol-phosphate + H2O in the cytosol_0. D-erythro-1-(Imidazol-4-yl)glycerol 3-phosphate hydro-lyase (EC 4.2.1.19), encoded by kb|g.2283.peg.1805.

Genes: kb|g.2283.peg.1058, kb|g.2283.peg.703, kb|g.2283.peg.1837, kb|g.2283.peg.867, kb|g.2283.peg.806, kb|g.2283.peg.971, kb|g.2283.peg.1558, kb|g.2283.peg.1805, kb|g.2283.peg.1627, kb|g.2283.peg.704, kb|g.2283.peg.1196, kb|g.2283.peg.1084